Phenylobacterium-zucineum (paromita98/RECONSTRUCTION-OF-GENOME-SCALE-METABOLIC-MODEL): cholesterol degradation to androstenedione I (cholesterol oxidase)
Organism: Phenylobacterium zucineum
41 reactions and 5 genes.

1. Succinyl-CoA:acetyl-CoA C-acyltransferase (rxn00598_c0), EC 2.3.1.9, 2.3.1.16
   CoA + 3-Oxoadipyl-CoA => Acetyl-CoA + Succinyl-CoA  (cytosol)
   Genes: NC_011144_1_3651537_3652730 or NC_011144_1_438649_439815

2. acetyl-CoA:propanoyl-CoA 2-C-acetyltransferase (rxn00676_c0), EC 2.3.1.9, 2.3.1.16
   Acetyl-CoA + Propionyl-CoA <=> CoA + 2-Methylacetoacetyl-CoA  (cytosol)
   Genes: NC_011144_1_3651537_3652730 or NC_011144_1_438649_439815

3. butanoyl-CoA:acetyl-CoA C-butanoyltransferase (rxn00874_c0), EC 2.3.1.9, 2.3.1.16
   Acetyl-CoA + Butyryl-CoA <=> CoA + 3-Oxohexanoyl-CoA  (cytosol)
   Genes: NC_011144_1_3651537_3652730 or NC_011144_1_438649_439815

4. (S)-Hydroxyhexanoyl-CoA:NAD+ oxidoreductase (rxn03249_c0), EC 1.1.1.35
   NAD + (S)-Hydroxyhexanoyl-CoA <=> H+ + NADH + 3-Oxohexanoyl-CoA  (cytosol)
   Genes: NC_011144_1_3649523_3651433

5. Octanoyl-CoA:acetyl-CoA C-acyltransferase (rxn02680_c0), EC 2.3.1.9, 2.3.1.16
   Acetyl-CoA + Octanoyl-CoA <=> CoA + 3-Oxodecanoyl-CoA  (cytosol)
   Genes: NC_011144_1_3651537_3652730 or NC_011144_1_438649_439815

6. (S)-Hydroxydecanoyl-CoA:NAD+ oxidoreductase (rxn03244_c0), EC 1.1.1.35
   NAD + (S)-Hydroxydecanoyl-CoA <=> H+ + NADH + 3-Oxodecanoyl-CoA  (cytosol)
   Genes: NC_011144_1_3649523_3651433

7. myristoyl-CoA:acetylCoA C-myristoyltransferase (rxn02804_c0), EC 2.3.1.9, 2.3.1.16
   Acetyl-CoA + Myristoyl-CoA <=> CoA + 3-Oxopalmitoyl-CoA  (cytosol)
   Genes: NC_011144_1_3651537_3652730 or NC_011144_1_438649_439815

8. (S)-3-Hydroxyhexadecanoyl-CoA:NAD+ oxidoreductase (rxn03239_c0), EC 1.1.1.35
   NAD + (S)-3-Hydroxyhexadecanoyl-CoA <=> H+ + NADH + 3-Oxopalmitoyl-CoA  (cytosol)
   Genes: NC_011144_1_3649523_3651433

9. Decanoyl-CoA:acetyl-CoA C-acyltransferase (rxn03243_c0), EC 2.3.1.9, 2.3.1.16
   Acetyl-CoA + Decanoyl-CoA <=> CoA + 3-Oxododecanoyl-CoA  (cytosol)
   Genes: NC_011144_1_3651537_3652730 or NC_011144_1_438649_439815

10. (S)-3-Hydroxydodecanoyl-CoA:NAD+ oxidoreductase (rxn03242_c0), EC 1.1.1.35
   NAD + (S)-3-Hydroxydodecanoyl-CoA <=> H+ + NADH + 3-Oxododecanoyl-CoA  (cytosol)
   Genes: NC_011144_1_3649523_3651433

11. Hexanoyl-CoA:acetyl-CoA C-acyltransferase (rxn03248_c0), EC 2.3.1.9, 2.3.1.16
   Acetyl-CoA + Hexanoyl-CoA <=> CoA + 3-Oxooctanoyl-CoA  (cytosol)
   Genes: NC_011144_1_3651537_3652730 or NC_011144_1_438649_439815

12. (S)-Hydroxyoctanoyl-CoA:NAD+ oxidoreductase (rxn03246_c0), EC 1.1.1.35
   NAD + (S)-Hydroxyoctanoyl-CoA <=> H+ + NADH + 3-Oxooctanoyl-CoA  (cytosol)
   Genes: NC_011144_1_3649523_3651433

13. rxn03796 (rxn03796_c0), EC 2.3.1.9, 2.3.1.16
   CoA + Benzoyl acetyl-CoA <=> H+ + Acetyl-CoA + Benzoyl-CoA  (cytosol)
   Genes: NC_011144_1_3651537_3652730 or NC_011144_1_438649_439815

14. Acyl-CoA:acetyl-CoA C-acyltransferase (rxn05831_c0), EC 2.3.1.9, 2.3.1.16
   Acetyl-CoA + Acyl-CoA <=> CoA + 3-Oxoacyl-CoA  (cytosol)
   Genes: NC_011144_1_3651537_3652730 or NC_011144_1_438649_439815

15. (3S)-3-Hydroxyacyl-CoA:NAD+ oxidoreductase (rxn06037_c0), EC 1.1.1.35
   NAD + (S)-3-Hydroxyacyl-CoA <=> H+ + NADH + 3-Oxoacyl-CoA  (cytosol)
   Genes: NC_011144_1_3649523_3651433

16. Lauroyl-CoA:acetyl-CoA C-acyltransferase (rxn06510_c0), EC 2.3.1.9, 2.3.1.16
   Acetyl-CoA + Lauroyl-CoA <=> CoA + 3-Oxotetradecanoyl-CoA  (cytosol)
   Genes: NC_011144_1_3651537_3652730 or NC_011144_1_438649_439815

17. (S)-3-Hydroxytetradecanoyl-CoA:NAD+ oxidoreductase (rxn06777_c0), EC 1.1.1.35
   H+ + NADH + 3-Oxotetradecanoyl-CoA => NAD + (S)-3-Hydroxytetradecanoyl-CoA  (cytosol)
   Genes: NC_011144_1_3649523_3651433

18. rxn07681 (rxn07681_c0), EC 2.3.1.9, 2.3.1.16
   Acetyl-CoA + OPC6-CoA <=> CoA + 3-Oxo-OPC8-CoA  (cytosol)
   Genes: NC_011144_1_3651537_3652730 or NC_011144_1_438649_439815

19. rxn07680 (rxn07680_c0), EC 1.1.1.35
   NAD + 3-Hydroxy-OPC8-CoA <=> H+ + NADH + 3-Oxo-OPC8-CoA  (cytosol)
   Genes: NC_011144_1_3649523_3651433

20. rxn07685 (rxn07685_c0), EC 2.3.1.9, 2.3.1.16
   Acetyl-CoA + OPC4-CoA <=> CoA + 3-Oxo-OPC6-CoA  (cytosol)
   Genes: NC_011144_1_3651537_3652730 or NC_011144_1_438649_439815

21. rxn07684 (rxn07684_c0), EC 1.1.1.35
   NAD + 3-Hydroxy-OPC6-CoA <=> H+ + NADH + 3-Oxo-OPC6-CoA  (cytosol)
   Genes: NC_011144_1_3649523_3651433

22. rxn07689 (rxn07689_c0), EC 2.3.1.9, 2.3.1.16
   Acetyl-CoA + (+)-7-Isojasmonic acid CoA <=> CoA + 3-Oxo-OPC4-CoA  (cytosol)
   Genes: NC_011144_1_3651537_3652730 or NC_011144_1_438649_439815

23. rxn07688 (rxn07688_c0), EC 1.1.1.35
   NAD + 3-Hydroxy-OPC4-CoA <=> H+ + NADH + 3-Oxo-OPC4-CoA  (cytosol)
   Genes: NC_011144_1_3649523_3651433

24. rxn07727 (rxn07727_c0), EC 2.3.1.9, 2.3.1.16
   Acetyl-CoA + (4Z,7Z,10Z,13Z,16Z,19Z)-Docosahexaenoyl-CoA <=> CoA + (6Z,9Z,12Z,15Z,18Z,21Z)-3-Oxotetracosahexa-6,9,12,15,18,21-enoyl-CoA  (cytosol)
   Genes: NC_011144_1_3651537_3652730 or NC_011144_1_438649_439815

25. rxn07743 (rxn07743_c0), EC 2.3.1.9, 2.3.1.16
   Acetyl-CoA + (4Z,7Z,10Z,13Z,16Z)-Docosapentaenoyl-CoA <=> CoA + (6Z,9Z,12Z,15Z,18Z)-3-Oxotetracosapenta-6,9,12,15,18-enoyl-CoA  (cytosol)
   Genes: NC_011144_1_3651537_3652730 or NC_011144_1_438649_439815

26. 7-methyl-3-oxo-6-octenoyl-CoA:acetyl-CoA C-acyltransferase (rxn07880_c0), EC 2.3.1.9, 2.3.1.16
   CoA + 7-Methyl-3-oxo-6-octenoyl-CoA <=> Acetyl-CoA + 5-Methylhex-4-enoyl-CoA  (cytosol)
   Genes: NC_011144_1_3651537_3652730 or NC_011144_1_438649_439815

27. 3-methylcrotonyl-CoA:acetyl-CoA C-acyltransferase (rxn07884_c0), EC 2.3.1.9, 2.3.1.16
   CoA + 5-Methyl-3-oxo-4-hexenoyl-CoA <=> H+ + Acetyl-CoA + Dimethylacryloyl-CoA  (cytosol)
   Genes: NC_011144_1_3651537_3652730 or NC_011144_1_438649_439815

28. (S)-3-Hydroxybutanoyl-CoA:NAD+ oxidoreductase (rxn01451_c0), EC 1.1.1.35
   NAD + (S)-3-Hydroxybutyryl-CoA <=> H+ + NADH + Acetoacetyl-CoA  (cytosol)
   Genes: NC_011144_1_3649523_3651433

29. 3alpha,7alpha,24-trihydroxy-5beta-cholestanoyl-CoA:NAD+ oxidoreductase (rxn03287_c0), EC 1.1.1.35
   NAD + 3alpha,7alpha,24-Trihydroxy-5beta-cholestanoyl-CoA <=> H+ + NADH + 3alpha,7alpha-Dihydroxy-5beta-24-oxocholestanoyl-CoA  (cytosol)
   Genes: NC_011144_1_3649523_3651433

30. acetyl-CoA C-acyltransferase, putative / 3-ketoacyl-CoA thiolase, putative (rxn03288_c0), EC 2.3.1.9, 2.3.1.16
   CoA + 3alpha,7alpha-Dihydroxy-5beta-24-oxocholestanoyl-CoA => Propionyl-CoA + Chenodeoxyglycocholoyl-CoA  (cytosol)
   Genes: NC_011144_1_3651537_3652730 or NC_011144_1_438649_439815

31. 3alpha,7alpha,12alpha-trihydroxy-5beta-cholanoyl-CoA:propanoyl-CoA C-acyltransferase (rxn02639_c0), EC 2.3.1.176, 2.3.1.154
   Propionyl-CoA + Choloyl-CoA <=> CoA + 3alpha,7alpha,12alpha-Trihydroxy-5beta-24-oxocholestanoyl-CoA  (cytosol)
   Genes: NC_011144_1_2899661_2898537

32. 3alpha,7alpha,12alpha,24-tetrahydroxy-5beta-cholestanoyl-CoA:NAD+ oxidoreductase (rxn03289_c0), EC 1.1.1.35
   NAD + 3alpha,7alpha,12alpha,24-Tetrahydroxy-5beta-cholestanoyl-CoA <=> H+ + NADH + 3alpha,7alpha,12alpha-Trihydroxy-5beta-24-oxocholestanoyl-CoA  (cytosol)
   Genes: NC_011144_1_3649523_3651433

33. 3alpha,7alpha,12alpha,24-tetrahydroxy-5beta-cholestanoyl-CoA:NAD+ oxidoreductase (rxn15495_c0), EC 1.1.1.35
   NAD + (24R,25R)-3alpha,7alpha,12alpha,24-Tetrahydroxy-5beta-cholestan-26- oyl-CoA <=> H+ + NADH + 3alpha,7alpha,12alpha-Trihydroxy-5beta-24-oxocholestanoyl-CoA  (cytosol)
   Genes: NC_011144_1_3649523_3651433

34. 4,8,12-Trimethyltridecanoyl-CoA:propanoyl-CoA C2-4,8,12-trimethyltridecanoyltransferase (rxn03636_c0), EC 2.3.1.176, 2.3.1.154
   Propionyl-CoA + 4,8,12-Trimethyltridecanoyl-CoA <=> CoA + 3-Oxopristanoyl-CoA  (cytosol)
   Genes: NC_011144_1_2899661_2898537

35. Propanoyl-CoA:acetyl-CoA C-acyltransferase (rxn14138_c0), EC 2.3.1.176, 2.3.1.154
   Propionyl-CoA + Chenodeoxycholoyl-CoA <=> CoA + 3alpha,7alpha-Dihydroxy-5beta-24-oxocholestanoyl-CoA  (cytosol)
   Genes: NC_011144_1_2899661_2898537

36. (3S)-3-Hydroxyacyl-CoA:NAD+ oxidoreductase (rxn03860_c0), EC 1.1.1.35
   NAD + (Hydroxymethylphenyl)succinyl-CoA <=> H+ + NADH + Benzoylsuccinyl-CoA  (cytosol)
   Genes: NC_011144_1_3649523_3651433

37. (S)-3-hydroxyacyl-CoA:NAD+ oxidoreductase (rxn04750_c0), EC 1.1.1.35
   H+ + NADH + 3-Oxoadipyl-CoA => NAD + (3S)-3-Hydroxyadipyl-CoA  (cytosol)
   Genes: NC_011144_1_3649523_3651433

38. 3-hydroxy-5-methylhex-4-enoyl-CoA:NAD+ oxidoreductase (rxn07883_c0), EC 1.1.1.35
   NAD + 3-Hydroxy-5-methylhex-4-enoyl-CoA <=> H+ + NADH + 5-Methyl-3-oxo-4-hexenoyl-CoA  (cytosol)
   Genes: NC_011144_1_3649523_3651433

39. 3-hydroxyacyl-CoA dehydrogenase (3-oxooctadecanoyl-CoA) (rxn08700_c0), EC 1.1.1.35
   NAD + (S)-3-Hydroxyoctadecanoyl-CoA => H+ + NADH + 3-Oxostearoyl-CoA  (cytosol)
   Genes: NC_011144_1_3649523_3651433

40. 3-ketoacyl-CoA thiolase (rxn08767_c0), EC 2.3.1.9, 2.3.1.16
   CoA + 3-Oxostearoyl-CoA => H+ + Acetyl-CoA + Palmitoyl-CoA  (cytosol)
   Genes: NC_011144_1_3651537_3652730 or NC_011144_1_438649_439815

41. 3-Hydroxy-2-methylpropanoate:NAD+ oxidoreductase (rxn15510_c0), EC 1.1.1.35
   NAD + (2R)-3-hydroxy-2-methylpropanoate <=> H+ + NADH + (2S)-2-methyl-3-oxopropanoate  (cytosol)
   Genes: NC_011144_1_3649523_3651433 or NC_011144_1_1883576_1882701